Propanoate metabolism in Staphylococcus aureus A5937
Subsystem of AGORA2 Staphylococcus aureus A5937, a genome-scale metabolic model of Staphylococcus aureus A5937, version 2.01. It holds 5 reactions and 7 genes.

1. Acetoacetyl Coenzyme A:Acetate Coa-Transferase (AACOAT), EC 6.2.1.16
   Acetoacetate + ATP + CoA → Acetoacetyl-CoA + AMP + Diphosphate  (cytosol)
   Genes: unknown gene and (SAFG_RS18470 or SAFG_RS18740 or SAFG_RS15190)

2. 2-Oxobutanoate formate lyase (OBTFL), EC 2.3.1.54
   2-Oxobutanoate + CoA → Formate + Propanoyl-CoA  (cytosol)
   Genes: SAFG_RS18700

3. Phosphate acetyltransferase (PTA2), EC 2.3.1.8
   phosphate + Propanoyl-CoA → CoA + Propanoyl phosphate  (cytosol)
   Genes: SAFG_RS15255

4. Propionate kinase (PPAKr), EC 2.7.2.1
   ADP + Propanoyl phosphate ⇌ ATP + Propionate  (cytosol)
   Genes: SAFG_RS10765

5. Acetate Coenzyme A Ligase (ADP-Forming) (ACCOAL), EC 6.2.1.13
   ATP + CoA + Propionate → ADP + phosphate + Propanoyl-CoA  (cytosol)
   Genes: SAFG_RS10875 and unknown gene

Genes: SAFG_RS18470, SAFG_RS18740, SAFG_RS15190, SAFG_RS10875, SAFG_RS18700, SAFG_RS10765, SAFG_RS15255